Starch and sucrose metabolism in Streptococcus agalactiae LMG 15085
Subsystem of AGORA2 Streptococcus agalactiae LMG 15085, a genome-scale metabolic model of Streptococcus agalactiae LMG 15085, version 2.01. It holds 19 reactions and 13 genes.

reaction | equation | compartment | EC | gene rule | PMID
FFSD: beta-fructofuranosidase | H2O + Sucrose 6-phosphate => D-Fructose + D-Glucose 6-phosphate | cytosol | 3.2.1.26 | - | -
GLCS1: glycogen synthase (ADPGlc) | ADP alpha-D-glucoside(2-) => ADP + Glycogen + H+ | cytosol | 2.4.1.21 | SAG0084_RS119170 | -
GLCP: glycogen phosphorylase | Glycogen + phosphate => D-Glucose 1-phosphate | cytosol | - | glgP or SAG0084_RS119825 | -
G16BPSi: 3 phospho D glyceroyl phosphate alpha D glucose 1 phosphate 6 phosphotransferase | 3-Phospho-D-glyceroyl phosphate + D-Glucose 1-phosphate => 3-Phospho-D-glycerate + Alpha-D-Glucose 1,6-bisphosphate | cytosol | - | WP_000820830.1 or SAG0084_RS111755 | -
G1PPTi: D Glucose 1 phosphate D glucose 1 phosphate 6 phosphotransferase irreversible | 2 D-Glucose 1-phosphate + H+ => Alpha-D-Glucose 1,6-bisphosphate + D-glucose | cytosol | - | WP_001062640.1 | -
S1FBFRCTSLT: Sucrose:sucrose 1F-beta-D-fructosyltransferase | 2 Sucrose <=> 1F-beta-D-Fructosylsucrose + D-glucose | cytosol | - | WP_000276178.1 or SAG0084_RS118495 | -
MLTP1: Maltodextrin phosphorylase (maltopentaose) | maltopentaose + phosphate <=> D-Glucose 1-phosphate + Maltotetraose | cytosol | 2.4.1.1 | glgP or SAG0084_RS119825 | -
MLTP2: Maltodextrin phosphorylase (maltohexaose) | Maltohexaose + phosphate <=> D-Glucose 1-phosphate + maltopentaose | cytosol | 2.4.1.1 | SAG0084_RS119825 or glgP | -
MLTP3: Maltodextrin phosphorylase (maltoheptaose) | maltoheptaose + phosphate <=> D-Glucose 1-phosphate + Maltohexaose | cytosol | 2.4.1.1 | SAG0084_RS119825 or glgP | -
AMALT4: Amylomaltase (maltohexaose) | Maltose + Maltohexaose => D-glucose + maltoheptaose | cytosol | 2.4.1.25 | SAG0084_RS119830 | -
AMALT3: Amylomaltase (maltopentaose) | Maltose + maltopentaose => D-glucose + Maltohexaose | cytosol | 2.4.1.25 | SAG0084_RS119830 | -
AMALT2: Amylomaltase (maltotetraose) | Maltose + Maltotetraose => D-glucose + maltopentaose | cytosol | 2.4.1.25 | SAG0084_RS119830 | -
MALT6PH: maltose-6-phosphate hydrolase | H2O + Maltose 6-phosphate => D-Glucose 6-phosphate + D-glucose | cytosol | 3.2.1.122 | - | -
MLTG1: Maltodextrin Glucosidase (Maltotriose) | H2O + maltotriose => D-glucose + Maltose | cytosol | 3.2.1.20 | - | -
AMALT1: Amylomaltase (maltotriose) | Maltose + maltotriose => D-glucose + Maltotetraose | cytosol | 2.4.1.25 | SAG0084_RS119830 | -
MALTATr: maltose O-acetyltransferase | Acetyl-CoA + Maltose <=> Acetyl-maltose + CoA | cytosol | 2.3.1.79 | SAG0084_RS111315 | -
PULLe: pullulane hydrolysis by alpha-1,6 pullulanase and alpha-amylase | 399 H2O + pullulan (n=1200 repeat units, alpha-1,4 and alph-1,6 bounds) => 400 maltotriose | extracellular space | 3.2.1.41 | - | -
TRE6PH: trehalose-6-phosphate hydrolase | H2O + alpha,alpha-Trehalose 6-phosphate => D-Glucose 6-phosphate + D-glucose | cytosol | 3.2.1.93 | SAG0084_RS114195 | -
TREH: Alpha, Alpha-Trehalase | H2O + Trehalose => 2 D-glucose | cytosol | 3.2.1.28 | SAG0084_RS114815 or WP_000966715.1 | -